Yersinia_pestis_CO92_SEED_model (yw595/SEED): Glutamine, Glutamate, Aspartate and Asparagine Biosynthesis
Organism: Yersinia pestis CO92
9 reactions and 13 genes.

- H2O + L-Glutamine => NH3 + L-Glutamate in the cytosol. L-Glutamine amidohydrolase (EC 3.5.1.38), encoded by (peg.1081) or (peg.2014).
- ATP + NH3 + L-Glutamate => ADP + Phosphate + L-Glutamine + H+ in the cytosol. L-Glutamate:ammonia ligase (ADP-forming) (EC 6.3.1.2), encoded by peg.206.
- H2O + ATP + L-Aspartate + L-Glutamine => PPi + AMP + L-Glutamate + L-Asparagine in the cytosol. L-aspartate:L-glutamine amido-ligase (AMP-forming) (EC 6.3.5.4), encoded by peg.2665.
- L-Glutamate <=> D-Glutamate in the cytosol. L-Glutamate racemase (EC 5.1.1.3), encoded by peg.3870.
- 2-Oxoglutarate + L-Aspartate <=> L-Glutamate + Oxaloacetate in the cytosol. L-Aspartate:2-oxoglutarate aminotransferase (EC 2.6.1.1), encoded by (peg.1519) or (peg.778).
- NADP + 2 L-Glutamate <=> NADPH + 2-Oxoglutarate + L-Glutamine + H+ in the cytosol. L-Glutamate:NADP+ oxidoreductase (transaminating) (EC 1.4.1.13), encoded by peg.3530 and peg.3531.
- H2O + L-Asparagine => NH3 + L-Aspartate in the cytosol. L-Asparagine amidohydrolase (EC 3.5.1.38), encoded by (peg.1495) or (peg.2222).
- L-Aspartate <=> NH3 + Fumarate in the cytosol. L-Aspartate ammonia-lyase (EC 4.3.1.1), encoded by peg.512.
- ATP + NH3 + L-Aspartate => PPi + AMP + L-Asparagine in the cytosol. L-Aspartate:ammonia ligase (AMP-forming) (EC 6.3.1.1, 6.3.5.4), encoded by peg.185.